Propanoate metabolism in Campylobacter jejuni subsp. jejuni
Subsystem of Campylobacter jejuni subsp. jejuni 84-25 (ModelSEED/ProjectNotebooks), a genome-scale metabolic model of Campylobacter jejuni subsp. jejuni. It holds 5 reactions and 3 genes.
The model file names no subsystems; reactions are grouped by the subsystem or pathway that their identifiers have in BiGG, VMH, KEGG or MetaCyc, so a group may be only a fragment of its pathway.

1. Propanoate:CoA ligase (AMP-forming) (rxn00986), EC 6.2.1.1, 6.2.1.17
   Propinol adenylate + PPi -> Propionate + ATP + H+  (cytosol)
   Genes: peg_761

2. ATP:acetate phosphotransferase (rxn00985), EC 2.7.2.1, 2.7.2.15
   Propionate + ATP + H+ <-> Propionyl phosphate + ADP  (cytosol)
   Genes: peg_1496

3. acetyl-CoA:phosphate acetyltransferase (rxn00670), EC 2.3.1.-, 2.3.1.222, 2.3.1.8
   Propionyl-CoA + Phosphate + H+ <-> Propionyl phosphate + CoA  (cytosol)
   Genes: peg_1497

4. Propanoate:CoA ligase (ADP-forming) (rxn00669), EC 6.2.1.13
   Propionate + ATP + CoA <-> ADP + Propionyl-CoA + Phosphate  (cytosol)
   Genes: peg_761

5. Propinol adenylate:CoA ligase (AMP-forming) (rxn00675), EC 6.2.1.1, 6.2.1.17
   Propinol adenylate + CoA -> AMP + Propionyl-CoA  (cytosol)
   Genes: peg_761

Genes: peg_761, peg_1496, peg_1497